ethanol degradation I in an organism or community that the file does not name
Subsystem of SRR22360830_bin.22 (ParkinsonLab/Chicken_microbiome), a genome-scale metabolic model of an organism or community that the file does not name. It holds 17 reactions and 2 genes.
The model file names no subsystems; reactions are grouped by the subsystem or pathway that their identifiers have in BiGG, VMH, KEGG or MetaCyc, so a group may be only a fragment of its pathway.

- NAD + Ethanol ⇌ H+ + NADH + Acetaldehyde in the cytosol. Ethanol:NAD+ oxidoreductase (EC 1.1.1.1), encoded by k141_3613_2393_1254.
- NAD + Glycerol ⇌ H+ + NADH + D-Glyceraldehyde in the cytosol. Glycerol:NAD+ oxidoreductase (EC 1.1.1.1), encoded by k141_3613_2393_1254.
- NAD + Retinol ⇌ H+ + NADH + Retinal in the cytosol. Retinol:NAD+ oxidoreductase (EC 1.1.1.1), encoded by k141_3613_2393_1254.
- H+ + NADH + Propanal ⇌ NAD + Optal in the cytosol. Propane-1,3-diol:NAD+ 1-oxidoreductase (EC 1.1.1.202), encoded by k141_3613_2396_1254.
- NAD + 2-phenylethanol ⇌ H+ + NADH + alpha-Tolualdehyde in the cytosol. Phenylethylalcohol:NAD+ oxidoreductase (EC 1.1.1.1), encoded by k141_3613_2393_1254.
- NAD + Tyrosol ⇌ H+ + NADH + 4-Hydroxyphenylacetaldehyde in the cytosol. 4-Hydroxyphenylethanol:NAD+ oxidoreductase (EC 1.1.1.1), encoded by k141_3613_2393_1254.
- NAD + 5beta-Cholestane-3alpha,7alpha,26-triol ⇌ H+ + NADH + 3alpha,7alpha-Dihydroxy-5beta-cholestan-26-al in the cytosol. rxn03282 (EC 1.1.1.1), encoded by k141_3613_2393_1254.
- NAD + 3,4-Dihydroxyphenylethyleneglycol ⇌ H+ + NADH + 3,4-Dihydroxymandelaldehyde in the cytosol. 3,4-Dihydroxyphenylethyleneglycol:NAD+ oxidoreductase (EC 1.1.1.1), encoded by k141_3613_2393_1254.
- NAD + Isoamyl alcohol ⇌ H+ + NADH + 3-Methylbutanal in the cytosol. 3-Methylbutanol:NAD(P) oxidoreductase (EC 1.1.1.1), encoded by k141_3613_2393_1254.
- NAD + 1-Naphthalenemethanol ⇌ H+ + NADH + 1-Naphthaldehyde in the cytosol. 1-hydroxymethylnaphthalene:NAD+ oxidoreductase (EC 1.1.1.1), encoded by k141_3613_2393_1254.
- NAD + (2-Naphthyl)methanol ⇌ H+ + NADH + 2-Naphthaldehyde in the cytosol. (2-naphthyl)methanol:NAD+ oxidoreductase (EC 1.1.1.1), encoded by k141_3613_2393_1254.
- H+ + NADH + Chloral hydrate → H2O + NAD + Trichloroethanol in the cytosol. Trichloroethanol:NAD+ oxidoreductase (EC 1.1.1.1), encoded by k141_3613_2393_1254.
- H+ + NADH + Aldophosphamide ⇌ NAD + Alcophosphamide in the cytosol. alcophosphamide:NAD+ oxidoreductase (EC 1.1.1.1), encoded by k141_3613_2393_1254.
- NAD + 2-Phenyl-1,3-propanediol monocarbamate ⇌ H+ + NADH + 3-Carbamoyl-2-phenylpropionaldehyde in the cytosol. 2-phenyl-1,3-propanediol monocarbamate:NAD+ oxidoreductase (EC 1.1.1.1), encoded by k141_3613_2393_1254.
- NAD + 4-Hydroxy-5-phenyltetrahydro-1,3-oxazin-2-one ⇌ H+ + NADH + 5-Phenyl-1,3-oxazinane-2,4-dione in the cytosol. 4-hydroxy-5-phenyltetrahydro-1,3-oxazin-2-one:NAD+ oxidoreductase (EC 1.1.1.1), encoded by k141_3613_2393_1254.
- NAD + trans-3-Chloro-2-propene-1-ol ⇌ H+ + NADH + 3-Chloroallyl aldehyde in the cytosol. trans-3-Chloro-2-propene-1-ol:NAD+ oxidoreductase (EC 1.1.1.1), encoded by k141_3613_2393_1254.
- NAD + cis-3-Chloro-2-propene-1-ol ⇌ H+ + NADH + cis-3-Chloroallyl aldehyde in the cytosol. cis-3-Chloro-2-propene-1-ol:NAD+ oxidoreductase (EC 1.1.1.1), encoded by k141_3613_2393_1254.